AGORA2 Streptococcus pneumoniae 2070035, a genome-scale metabolic model of Streptococcus pneumoniae 2070035: subsystems with one or two reactions

Benzoate degradation
1. 4-oxalocrotonate tautomerase (2HMCOXT), EC 5.3.2.6
   2-Hydroxymuconate ⇌ 4-Oxalocrotonate  (cytosol)
   Genes: AMCSP03_RS08645

Butanoate metabolism
1. acetolactate decarboxylase (ACLDC), EC 4.1.1.5
   (S)-2-Acetolactate + H+ → (R)-Acetoin + CO2  (cytosol)
   Genes: AMCSP03_RS07500
2. acetoin dehydrogenase complex (ACTNDH), EC 2.3.1.190
   (R)-Acetoin + CoA + NAD+ ⇌ Acetaldehyde + Acetyl-CoA + H+ + NADH  (cytosol)
   Genes: AMCSP03_RS09215 and AMCSP03_RS09220 and AMCSP03_RS09210 and AMCSP03_RS09205

Fatty acid oxidation
1. Acetyl Coenzyme A Acp Transacylase (ACOATA), EC 2.3.1.38
   acyl carrier protein + Acetyl-CoA ⇌ Acetyl-ACP + CoA  (cytosol)
   Genes: AMCSP03_RS05250 and AMCSP03_RS05275
2. Malonyl Coenzyme A-Acp Transacylase (MCOATA), EC 2.3.1.85
   acyl carrier protein + Malonyl-CoA ⇌ CoA + Malonyl-[acyl-carrier protein]  (cytosol)
   Genes: AMCSP03_RS05265

Ascorbate and aldarate metabolism
1. L-ascorbate 6-phosphate lactonase (ASCBPL), EC 3.1.1.-
   L-ascorbate-6-phosphate + H2O → 3-keto-L-gulonate-6-phosphate + H+  (cytosol)
   Genes: AMCSP03_RS12415

Beta-alanine metabolism
1. Aspartate 1-Decarboxylase (ASP1DC), EC 4.1.1.11, 4.1.1.15
   L-aspartate + H+ → beta-alanine + CO2  (cytosol)

Biotin metabolism
1. biotin-carboxyl-carrier-protein:carbon-dioxide ligase (ADP-forming) (BTNCLi)
   Holocarboxylase (biotin covalent bound to Lys residue of apoC) + ATP + Bicarbonate → ADP + Carboxybiotin-carboxyl-carrier protein + H+ + phosphate  (cytosol)
   Genes: AMCSP03_RS05290 and AMCSP03_RS05280 and unknown gene and AMCSP03_RS11680

Citric acid cycle
1. fumarate reductase (FRD3), EC 1.3.99.1
   2-Demethylmenaquinol 8 + Fumarate → 2-Demethylmenaquinone 8 + Succinate  (cytosol)

Lipopolysaccharide biosynthesis
1. Glucosyltransferase IV, reversible (GLCTR4r), EC 2.4.1.-
   phosphate + Sucrose ⇌ D-Fructose + D-Glucose 1-phosphate  (cytosol)
   Genes: AMCSP03_RS11650

tRNA Charging
1. glutamyl-tRNA reductase (GLUTRR), EC 1.2.1.70
   L-Glutamyl-tRNA(Glu) + H+ + NADPH → L-Glutamate 1-semialdehyde + NADP+ + tRNA (Glu)  (cytosol)
2. Glutamyl-tRNA synthetase (GLUTRS), EC 6.1.1.17
   ATP + L-glutamate + tRNA (Glu) → AMP + L-Glutamyl-tRNA(Glu) + Diphosphate  (cytosol)
   Genes: AMCSP03_RS12685

Miscellaneous
1. Carboxylic Acid Dissociation (H2CO3D), EC 4.2.1.1
   CO2 + H2O ⇌ H+ + Bicarbonate  (cytosol)
   Genes: AMCSP03_RS03480

Biosynthesis of siderophore group nonribosomal peptides
1. isochorismatase (ICHORT), EC 3.3.2.1
   H2O + Isochorismate → 2,3-Dihydro-2,3-dihydroxybenzoate + Pyruvate  (cytosol)
   Genes: AMCSP03_RS11050

Glyoxylate and dicarboxylate metabolism
1. Phosphoglycolate Phosphatase (PGLYCP), EC 3.1.3.18
   2-phosphonatoglycolate(3-) + H2O → glycolate + phosphate  (cytosol)
   Genes: AMCSP03_RS03855

Oxidative phosphorylation
1. Inorganic Diphosphatase (PPA), EC 3.6.1.1
   H2O + Diphosphate → H+ + 2 phosphate  (cytosol)
   Genes: AMCSP03_RS10080

Lipoate metabolism
1. RE1944 (RE1944C), EC 2.3.1.65
   ATP + Lipoate ⇌ lipoyl-AMP(1-) + Diphosphate  (cytosol)
   Genes: AMCSP03_RS09200

ROS detoxification
1. Superoxide Dismutase (SPODM), EC 1.15.1.1
   2 H+ + 2 superoxide → Hydrogen peroxide + O2  (cytosol)
   Genes: AMCSP03_RS06705
2. hydrogen peroxide reductase (thioredoxin) (THIORDXi), EC 1.11.1.7
   Hydrogen peroxide + Reduced thioredoxin → 2 H2O + Oxidized thioredoxin  (cytosol)
   Genes: AMCSP03_RS11110

Others
1. Peptide-methionine thioredoxin-disulfide S-oxidoreductase (TRDOXOX)
   H2O + Peptide-L-methionine + Oxidized thioredoxin ⇌ Peptide-L-methionine (R)-S-oxide + Reduced thioredoxin  (cytosol)
   Genes: AMCSP03_RS07665 or AMCSP03_RS06260

Sulfur metabolism
1. Thioredoxin reductase (EC 1.8.1.9) (TRDRr)
   H+ + NADPH + Oxidized thioredoxin ⇌ NADP+ + Reduced thioredoxin  (cytosol)
   Genes: AMCSP03_RS10240 or AMCSP03_RS07205

Methane metabolism
1. D-Xylulose-5-phosphate:formaldehyde glycolaldehydetransferase (X5PGAT)
   formaldehyde + D-xylulose 5-phosphate(2-) ⇌ glycerone + Glyceraldehyde 3-phosphate  (cytosol)

Unassigned
1. ATP:(R)-Glycerate 3-Phosphotransferase Ec:2.7.1.31 (r0339)
   ATP + D-glycerate → 3-Phospho-D-glycerate + ADP + H+  (cytosol)
   Genes: AMCSP03_RS03385 or AMCSP03_RS09125 or AMCSP03_RS05815